Pathway: Ascorbate and aldarate metabolism - Salmonella enterica subsp. enterica serovar Bareilly
KEGG pathway seeb00053
Organism: Salmonella enterica subsp. enterica serovar Bareilly (Prokaryotes > Bacteria > Enterobacteria > Salmonella)
Genes are placed on KEGG's reference pathway by orthology. The organism may not use every step.
Class: Metabolism > Carbohydrate metabolism

## Ascorbate degradation, ascorbate => D-xylulose-5P (module M00550, complete in this genome)
Step 1: Ascorbate => L-Ascorbate 6-phosphate. Protein N(pi)-phospho-L-histidine + Ascorbate <=> Protein histidine + L-Ascorbate 6-phosphate (R07671, EC 2.7.1.194). Catalysed by ascorbate PTS system EIIA or EIIAB component: SEEB0189_007860, SEEB0189_020445; ascorbate PTS system EIIB component: SEEB0189_007865, SEEB0189_014935, SEEB0189_020450; ascorbate PTS system EIIC component: ulaA (SEEB0189_007870), SEEB0189_014940, SEEB0189_020455.
Step 2: L-Ascorbate 6-phosphate => 3-Dehydro-L-gulonate 6-phosphate. L-Ascorbate 6-phosphate + H2O <=> 3-Dehydro-L-gulonate 6-phosphate (R07677, EC 3.1.1.-). Catalysed by L-ascorbate 6-phosphate lactonase: SEEB0189_020460.
Step 3: 3-Dehydro-L-gulonate 6-phosphate => L-Xylulose 5-phosphate. 3-Dehydro-L-gulonate 6-phosphate + H+ <=> L-Xylulose 5-phosphate + CO2 (R07125, EC 4.1.1.85). Catalysed by 3-dehydro-L-gulonate-6-phosphate decarboxylase: ulaD (SEEB0189_001500), ulaD (SEEB0189_020440).
Step 4: L-Xylulose 5-phosphate => L-Ribulose 5-phosphate. L-Ribulose 5-phosphate <=> L-Xylulose 5-phosphate (R03244, EC 5.1.3.22). Catalysed by L-ribulose-5-phosphate 3-epimerase: SEEB0189_001495, SEEB0189_020435.
Step 5: L-Ribulose 5-phosphate <=> D-Xylulose 5-phosphate (R05850, EC 5.1.3.4). Catalysed by L-ribulose-5-phosphate 4-epimerase: araD (SEEB0189_001490), araD (SEEB0189_018885), araD (SEEB0189_020430).

## Further reactions
* UDP-glucose => UDP-glucuronate. UDP-glucose + H2O + 2 NAD+ <=> UDP-glucuronate + 2 NADH + 2 H+ (R00286, EC 1.1.1.22). Catalysed by UDPglucose 6-dehydrogenase: SEEB0189_009065.
* D-Glucarate <=> 5-Dehydro-4-deoxy-D-glucarate. D-Glucarate <=> 5-Dehydro-4-deoxy-D-glucarate + H2O (R02752, EC 4.2.1.40). Catalysed by glucarate dehydratase: gudD (SEEB0189_005320).
* 5-Dehydro-4-deoxy-D-glucarate <=> 2-Hydroxy-3-oxopropanoate + Pyruvate. 5-Dehydro-4-deoxy-D-glucarate <=> Pyruvate + 2-Hydroxy-3-oxopropanoate (R02754, EC 4.1.2.20). Catalysed by 2-dehydro-3-deoxyglucarate aldolase: SEEB0189_003625.
* 2-Hydroxy-3-oxopropanoate + Pyruvate <=> 2-Dehydro-3-deoxy-D-glucarate (R03277, EC 4.1.2.20). Catalysed by 2-dehydro-3-deoxyglucarate aldolase: SEEB0189_003625.
* D-Glucarate <=> 2-Dehydro-3-deoxy-D-glucarate. D-Glucarate <=> 2-Dehydro-3-deoxy-D-glucarate + H2O (R08056, EC 4.2.1.40). Catalysed by glucarate dehydratase: gudD.
* 3-Dehydro-L-gulonate <=> (4R,5S)-4,5,6-Trihydroxy-2,3-dioxohexanoate. 3-Dehydro-L-gulonate + NAD+ <=> (4R,5S)-4,5,6-Trihydroxy-2,3-dioxohexanoate + NADH + H+ (R02637, EC 1.1.1.130). Catalysed by 3-dehydro-L-gulonate 2-dehydrogenase: SEEB0189_001535.
* 3-Dehydro-L-gulonate <=> (4R,5S)-4,5,6-Trihydroxy-2,3-dioxohexanoate. 3-Dehydro-L-gulonate + NADP+ <=> (4R,5S)-4,5,6-Trihydroxy-2,3-dioxohexanoate + NADPH + H+ (R02639, EC 1.1.1.130). Catalysed by 3-dehydro-L-gulonate 2-dehydrogenase: SEEB0189_001535.
* D-Galactarate <=> 5-Dehydro-4-deoxy-D-glucarate. D-Galactarate <=> 5-Dehydro-4-deoxy-D-glucarate + H2O (R05608, EC 4.2.1.42). Catalysed by galactarate dehydratase: garD (SEEB0189_003620); L-talarate/galactarate dehydratase: SEEB0189_001380.
* 3-Dehydro-L-gulonate => 3-Dehydro-L-gulonate 6-phosphate. 3-Dehydro-L-gulonate + ATP <=> 3-Dehydro-L-gulonate 6-phosphate + ADP (R07127, EC 2.7.1.53). Catalysed by L-xylulokinase: SEEB0189_001505.

## Modules complete in this genome
* Ascorbate degradation, ascorbate => D-xylulose-5P (M00550)
